One subsystem of Oliveira2022 - GSM Model of the Xylella fastidiosa’s_iMS508 (dfasasfa/Xyllela-ecModel-from-GECKO), a genome-scale metabolic model of an organism or community that the file does not name: 10 reactions and 8 genes.

1. Aminoimidazoleribotide+S-Adenosyl-L-methionine<=>4-Amino-2-methyl-5-(phosphooxymethyl)pyrimidine+5'-Deoxyadenosine+L-Methionine+Formate+CO, EC 4.1.99.17
   S-Adenosyl-L-methionine + Aminoimidazole ribotide <=> L-Methionine + 5\'-Deoxyadenosine + CO + 4-Amino-2-methyl-5-(phosphooxymethyl)pyrimidine + Formate  (cytoplasm)
   Genes: B9J09_RS05240

2. ATP+4-Amino-2-methyl-5-(phosphooxymethyl)pyrimidine=>ADP+4-Amino-5-hydroxymethyl-2-methylpyrimidinediphosphate, EC 2.7.4.7
   ATP + 4-Amino-2-methyl-5-(phosphooxymethyl)pyrimidine => 4-Amino-5-hydroxymethyl-2-methylpyrimidine diphosphate + ADP  (cytoplasm)
   Genes: B9J09_RS02455

3. 4-Amino-5-hydroxymethyl-2-methylpyrimidinediphosphate+2-(2-Carboxy-4-methylthiazol-5-yl)ethylphosphate+H+<=>Thiaminmonophosphate+Diphosphate+CO2, EC 2.5.1.3
   4-Amino-5-hydroxymethyl-2-methylpyrimidine diphosphate + 2-(2-Carboxy-4-methylthiazol-5-yl)ethyl phosphate + H+ <=> Diphosphate + Thiamin monophosphate + CO2  (cytoplasm)
   Genes: B9J09_RS01655

4. ATP+Thiaminmonophosphate=>ADP+Thiamindiphosphate, EC 2.7.4.16
   Thiamin monophosphate + ATP => ADP + Thiamin diphosphate  (cytoplasm)
   Genes: B9J09_RS09810

5. Thiamindiphosphate+ADP<=>Thiamintriphosphate+AMP, EC 2.7.4.3
   ADP + Thiamin diphosphate <=> AMP + Thiamin triphosphate  (cytoplasm)
   Genes: adk [B9J09_RS01220]

6. 4-Amino-5-hydroxymethyl-2-methylpyrimidinediphosphate+4-Methyl-5-(2-phosphooxyethyl)thiazole+H+=>Diphosphate+Thiaminmonophosphate, EC 2.5.1.3
   4-Amino-5-hydroxymethyl-2-methylpyrimidine diphosphate + 4-Methyl-5-(2-phosphooxyethyl)thiazole + H+ => Diphosphate + Thiamin monophosphate  (cytoplasm)
   Genes: B9J09_RS01655

7. Pyruvate+D-Glyceraldehyde3-phosphate=>1-Deoxy-D-xylulose5-phosphate+CO2, EC 2.2.1.7
   D-Glyceraldehyde 3-phosphate + Pyruvate => CO2 + 1-Deoxy-D-xylulose 5-phosphate  (cytoplasm)
   Genes: dxs [B9J09_RS03685]

8. 1-Deoxy-D-xylulose5-phosphate+Iminoglycine+Thiocarboxy-[sulfur-carrierprotein]<=>2-[(2R,5Z)-2-Carboxy-4-methylthiazol-5(2H)-ylidene]ethylphosphate+Sulfur-carrierprotein+2H2O, EC 2.8.1.10
   Iminoglycine + Thiocarboxy-[sulfur-carrier protein] + 1-Deoxy-D-xylulose 5-phosphate <=> Sulfur-carrier protein + 2-[(2R,5Z)-2-Carboxy-4-methylthiazol-5(2H)-ylidene]ethyl phosphate + 2 H2O  (cytoplasm)
   Genes: B9J09_RS10550

9. [Enzyme]-cysteine+L-Cysteine<=>[Enzyme]-S-sulfanylcysteine+L-Alanine, EC 2.8.1.7
   L-Cysteine + [Enzyme]-cysteine <=> [Enzyme]-S-sulfanylcysteine + L-Alanine  (cytoplasm)
   Genes: B9J09_RS07465

10. ATP+4-Amino-5-hydroxymethyl-2-methylpyrimidine=>ADP+4-Amino-2-methyl-5-(phosphooxymethyl)pyrimidine, EC 2.7.1.49
   ATP + 4-Amino-5-hydroxymethyl-2-methylpyrimidine => ADP + 4-Amino-2-methyl-5-(phosphooxymethyl)pyrimidine  (cytoplasm)
   Genes: B9J09_RS02455

Genes: B9J09_RS05240, B9J09_RS09810, B9J09_RS02455, adk, dxs, B9J09_RS07465, B9J09_RS01655, B9J09_RS10550

Subsystem: Thiamine metabolism